One subsystem of KBase model GCF_000191145.1, a genome-scale metabolic model of Acinetobacter pittii PHEA-2: 57 reactions and 48 genes.
The model file names no subsystems; reactions are grouped by the subsystem or pathway that their identifiers have in BiGG, VMH, KEGG or MetaCyc, so a group may be only a fragment of its pathway.

1. guanosine-3',5'-bis(diphosphate) 3'-diphosphohydrolase, EC 3.1.7.2
   H2O + Guanosine 3',5'-bis(diphosphate) => PPi + GDP  (cytosol)
   Genes: spoT [BDGL_002640]
   KEGG R00336

2. ATP:AMP phosphotransferase, EC 2.7.4.3
   ATP + AMP + H+ <=> 2 ADP  (cytosol)
   Genes: adk [BDGL_000305]
   KEGG R00127

3. (S)(+)-Allantoin racemase, EC 5.1.99.3
   Allantoin <=> (R)-Allantoin  (cytosol)
   Genes: hyuR [BDGL_000829]
   KEGG R03925

4. 1-(5-Phospho-D-ribosyl)-5-amino-4-imidazolecarboxylate carboxy-lyase, EC 4.1.1.21
   H+ + 5'-Phosphoribosyl-4-carboxy-5-aminoimidazole => CO2 + AIR  (cytosol)
   Genes: (purK [BDGL_002410] and purE [BDGL_002411]) or purK [BDGL_002410] or purE [BDGL_002411]
   KEGG R04209

5. 2-(Formamido)-N1-(5-phosphoribosyl)acetamidine cyclo-ligase (ADP-forming), EC 6.3.3.1
   ATP + 5'-Phosphoribosylformylglycinamidine <=> ADP + Phosphate + H+ + AIR  (cytosol)
   Genes: purM [BDGL_002041] and purM2 [BDGL_002042]
   KEGG R04208

6. 2'-Deoxyguanosine 5'-monophosphate phosphohydrolase, EC 3.1.3.5
   H2O + dGMP => Phosphate + Deoxyguanosine  (cytosol)
   Genes: BDGL_001126
   KEGG R01968

7. Deoxyguanosine:orthophosphate ribosyltransferase, EC 2.4.2.1, 2.4.2.4
   Phosphate + Deoxyguanosine <=> Guanine + deoxyribose-1-phosphate  (cytosol)
   Genes: ybbK [BDGL_002887]
   KEGG R01969

8. guanosine:phosphate alpha-D-ribosyltransferase, EC 2.4.2.1, 2.4.2.15
   Phosphate + Guanosine <=> Guanine + Ribose 1-phosphate  (cytosol)
   Genes: ybbK [BDGL_002887]
   KEGG R02147

9. GMP:diphosphate 5-phospho-alpha-D-ribosyltransferase, EC 2.4.2.22, 2.4.2.7, 2.4.2.8
   PRPP + Guanine => PPi + H+ + GMP  (cytosol)
   Genes: hpt [BDGL_002421]
   KEGG R01229

10. Guanosine 5'-monophosphate phosphohydrolase, EC 3.1.3.5
   H2O + GMP => Phosphate + Guanosine  (cytosol)
   Genes: BDGL_001126
   KEGG R01227

11. ATP:GMP phosphotransferase, EC 2.7.4.8
   ATP + H+ + GMP <=> ADP + GDP  (cytosol)
   Genes: gmk [BDGL_002637]
   KEGG R00332

12. Guanine aminohydrolase, EC 3.5.4.3
   H2O + H+ + Guanine => NH3 + XAN  (cytosol)
   Genes: guaD [BDGL_002420]
   KEGG R01676

13. hypoxanthine:NAD+ oxidoreductase, EC 1.17.1.4
   H2O + NAD + HYXN <=> NADH + H+ + XAN  (cytosol)
   Genes: xdhB [BDGL_001851] or xdhA [BDGL_001852] or xdhA [BDGL_001852]
   KEGG R01768

14. xanthine:NAD+ oxidoreductase, EC 1.1.1.204, 1.17.1.4
   H2O + NAD + XAN => NADH + H+ + Urate  (cytosol)
   Genes: xdhB [BDGL_001851] and xdhA [BDGL_001852]
   KEGG R02103

15. XMP:pyrophosphate phosphoribosyltransferase, EC 2.4.2.22, 2.4.2.8
   PRPP + XAN => PPi + H+ + XMP  (cytosol)
   Genes: hpt [BDGL_002421] or xpt [BDGL_002494]
   KEGG R02142

16. Xanthosine-5'-phosphate:L-glutamine amido-ligase (AMP-forming), EC 6.3.5.2
   H2O + ATP + L-Glutamine + XMP => PPi + AMP + L-Glutamate + 3 H+ + GMP  (cytosol)
   Genes: guaA [BDGL_003055] and yfeJ [BDGL_002543]
   KEGG R01231

17. Xanthosine 5'-phosphate phosphohydrolase, EC 3.1.3.5
   H2O + XMP => Phosphate + Xanthosine  (cytosol)
   Genes: BDGL_001126
   KEGG R02719

18. Xanthosine:orthophosphate ribosyltransferase, EC 2.4.2.-, 2.4.2.1
   Phosphate + Xanthosine <=> XAN + Ribose 1-phosphate  (cytosol)
   Genes: ybbK [BDGL_002887]
   KEGG R02297

19. inosine:phosphate alpha-D-ribosyltransferase, EC 2.4.2.1, 2.4.2.15
   Phosphate + Inosine <=> HYXN + Ribose 1-phosphate  (cytosol)
   Genes: ybbK [BDGL_002887]
   KEGG R01863

20. IMP:diphosphate phospho-D-ribosyltransferase, EC 2.4.2.8
   PRPP + HYXN => PPi + H+ + IMP  (cytosol)
   Genes: hpt [BDGL_002421]
   KEGG R01132

21. IMP:L-aspartate ligase (GDP-forming), EC 6.3.4.4
   GTP + L-Aspartate + IMP => Phosphate + GDP + 2 H+ + Adenylosuccinate  (cytosol)
   Genes: purA [BDGL_000429]
   KEGG R01135

22. N6-(1,2-dicarboxyethyl)AMP AMP-lyase (fumarate-forming), EC 4.3.2.2
   Adenylosuccinate <=> AMP + Fumarate  (cytosol)
   Genes: purB [BDGL_001910]
   KEGG R01083

23. 1-(5'-Phosphoribosyl)-5-amino-4-(N-succinocarboxamide)-imidazole AMP-lyase, EC 4.3.2.2
   SAICAR <=> H+ + Fumarate + AICAR  (cytosol)
   Genes: purB [BDGL_001910]
   KEGG R04559

24. 10-Formyltetrahydrofolate:5'-phosphoribosyl-5-amino-4-imidazolecarboxamide formyltransferase, EC 2.1.2.3
   10-Formyltetrahydrofolate + AICAR <=> Tetrahydrofolate + FAICAR  (cytosol)
   Genes: purH [BDGL_001675]
   KEGG R04560

25. 10-Formyltetrahydrofolate:5'-phosphoribosylglycinamide formyltransferase, EC 2.1.2.2
   10-Formyltetrahydrofolate + GAR <=> H+ + Tetrahydrofolate + N-Formyl-GAR  (cytosol)
   Genes: purN [BDGL_002043]
   KEGG R04325

26. 5'-Phosphoribosylformylglycinamide:L-glutamine amido-ligase (ADP-forming), EC 6.3.5.3
   H2O + ATP + L-Glutamine + N-Formyl-GAR => ADP + Phosphate + L-Glutamate + H+ + 5'-Phosphoribosylformylglycinamidine  (cytosol)
   Genes: purL [BDGL_002019]
   KEGG R04463

27. IMP 1,2-hydrolase (decyclizing), EC 2.1.2.3, 3.5.4.10
   H2O + IMP <=> FAICAR  (cytosol)
   Genes: purH [BDGL_001675]
   KEGG R01127

28. Inosine 5'-monophosphate phosphohydrolase, EC 3.1.3.5, 3.1.3.99
   H2O + IMP => Phosphate + Inosine  (cytosol)
   Genes: BDGL_001126
   KEGG R01126

29. IMP:NAD+ oxidoreductase, EC 1.1.1.205
   H2O + NAD + IMP <=> NADH + H+ + XMP  (cytosol)
   Genes: guaB [BDGL_002788] and BDGL_001415
   KEGG R01130

30. Deoxyinosine:orthophosphate ribosyltransferase, EC 2.4.2.1, 2.4.2.4
   Phosphate + Deoxyinosine <=> HYXN + deoxyribose-1-phosphate  (cytosol)
   Genes: ybbK [BDGL_002887]
   KEGG R02748

31. Deoxyadenosine:orthophosphate ribosyltransferase, EC 2.4.2.1
   Phosphate + Deoxyadenosine <=> Adenine + deoxyribose-1-phosphate  (cytosol)
   Genes: ybbK [BDGL_002887]
   KEGG R02557

32. Adenosine:phosphate alpha-D-ribosyltransferase, EC 2.4.2.1
   Phosphate + Adenosine <=> Adenine + Ribose 1-phosphate  (cytosol)
   Genes: ybbK [BDGL_002887]
   KEGG R01561

33. Allantoate amidinohydrolase, EC 3.5.3.4
   H2O + Allantoate <=> Urea + Ureidoglycolate  (cytosol)
   Genes: alc [BDGL_002825]
   KEGG R02422

34. Urea amidohydrolase, EC 3.5.1.5
   H2O + 2 H+ + Urea => CO2 + 2 NH3  (cytosol)
   Genes: (ureC [BDGL_000296] and ureA [BDGL_000293] and ureB [BDGL_000294]) or (ureG [BDGL_000299] and ureE [BDGL_000297] and ureF [BDGL_000298] and ureD [BDGL_000292])
   KEGG R00131

35. (S)-ureidoglycolate amidohydrolase (decarboxylating), EC 3.5.1.116, 3.5.3.19
   H2O + 2 H+ + Ureidoglycolate => CO2 + 2 NH3 + Glyoxalate  (cytosol)
   Genes: allA [BDGL_002826]
   KEGG R00469

36. rxn04457
   5-Hydroxy-2-oxo-4-ureido-2,5-dihydro-1H-imidazole-5-carboxylate => CO2 + (R)-Allantoin  (cytosol)
   KEGG R06605

37. 5-phosphoribosylamine:diphosphate phospho-alpha-D-ribosyltransferase (glutamate-amidating), EC 2.4.2.14
   H2O + L-Glutamine + PRPP => PPi + L-Glutamate + H+ + 5-Phosphoribosylamine  (cytosol)
   Genes: purF [BDGL_001744]
   KEGG R01072

38. 5-Phospho-D-ribosylamine:glycine ligase (ADP-forming), EC 6.3.4.13
   ATP + Glycine + 5-Phosphoribosylamine => ADP + Phosphate + H+ + GAR  (cytosol)
   Genes: purD [BDGL_001676]
   KEGG R04144

39. ATP:GDP phosphotransferase, EC 2.7.4.6
   ATP + GDP <=> ADP + GTP  (cytosol)
   Genes: ndk [BDGL_003410]
   KEGG R00330

40. Adenosine 5'-monophosphate phosphohydrolase, EC 3.1.3.5
   H2O + AMP => Phosphate + Adenosine  (cytosol)
   Genes: BDGL_001126
   KEGG R00183

41. Adenosine aminohydrolase, EC 3.5.4.4
   H2O + H+ + Adenosine => NH3 + Inosine  (cytosol)
   Genes: add [BDGL_003564] and add [BDGL_000420]
   KEGG R01560

42. P1,P4-bis(5'-adenosyl)-tetraphosphate nucleotidebisphosphohydrolase, EC 3.6.1.41
   H2O + AppppA => 2 ADP  (cytosol)
   Genes: apaH [BDGL_002456]
   KEGG R00125

43. ATP:(d)GMP phosphotransferase, EC 2.7.4.12, 2.7.4.8
   ATP + H+ + dGMP <=> ADP + dGDP  (cytosol)
   Genes: gmk [BDGL_002637]
   KEGG R02090

44. ATP:dGDP phosphotransferase, EC 2.7.4.6
   ATP + dGDP <=> ADP + dGTP  (cytosol)
   Genes: ndk [BDGL_003410]
   KEGG R01857

45. 1-(5-Phosphoribosyl)-5-amino-4-carboxyimidazole:L-aspartate ligase (ADP-forming), EC 6.3.2.6
   ATP + L-Aspartate + 5'-Phosphoribosyl-4-carboxy-5-aminoimidazole => ADP + Phosphate + H+ + SAICAR  (cytosol)
   Genes: purC [BDGL_002893]
   KEGG R04591

46. ATP:IDP phosphotransferase, EC 2.7.4.6
   ATP + IDP <=> ADP + ITP  (cytosol)
   Genes: ndk [BDGL_003410]
   KEGG R00722

47. ADPribose ribophosphohydrolase, EC 3.6.1.-, 3.6.1.13, 3.6.1.21
   H2O + ADPribose => AMP + 2 H+ + ribose-5-phosphate  (cytosol)
   Genes: BDGL_000577 and aspP [BDGL_003161]
   KEGG R01054_C00117xC03736

48. 2'-Deoxyadenosine 5'-diphosphate:oxidized-thioredoxin 2'-oxidoreductase, EC 1.17.4.1
   ADP + trdrd => H2O + dADP + trdox  (cytosol)
   Genes: nrdB [BDGL_000011] or nrdA [BDGL_000013]
   KEGG R02017

49. ATP:dAMP phosphotransferase, EC 2.7.4.11, 2.7.4.3
   ATP + H+ + dAMP <=> ADP + dADP  (cytosol)
   Genes: adk [BDGL_000305]
   KEGG R01547

50. ATP:dADP phosphotransferase, EC 2.7.4.6
   ATP + dADP <=> ADP + dATP  (cytosol)
   Genes: ndk [BDGL_003410]
   KEGG R01137

51. ATP:sulfate adenylyltransferase, EC 2.7.7.4
   ATP + Sulfate <=> PPi + APS  (cytosol)
   Genes: cysD [BDGL_000282] or cysNC [BDGL_000283]
   KEGG R00529

52. ATP:adenylylsulfate 3'-phosphotransferase, EC 2.7.1.25
   ATP + APS <=> ADP + 3-phosphoadenylylsulfate + H+  (cytosol)
   Genes: cysNC [BDGL_000283]
   KEGG R00509

53. ATP:GTP 3'-diphosphotransferase, EC 2.7.6.5
   ATP + GTP <=> AMP + 2 H+ + Guanosine 5'-triphosphate,3'-diphosphate  (cytosol)
   Genes: relA [BDGL_003486] or spoT [BDGL_002640]
   KEGG R00429

54. ATP diphosphate-lyase (cyclizing; 3',5'-cyclic-AMP-forming), EC 4.6.1.1
   ATP => PPi + H+ + cAMP  (cytosol)
   Genes: (ygiF [BDGL_001936] and cyaA [BDGL_000996]) or (cyaA [BDGL_000996] and ygiF [BDGL_001936])
   KEGG R00089

55. 2'-Deoxyadenosine 5'-monophosphate phosphohydrolase, EC 3.1.3.5
   H2O + dAMP => Phosphate + Deoxyadenosine  (cytosol)
   Genes: BDGL_001126
   KEGG R02088

56. Deoxyadenosine aminohydrolase, EC 3.5.4.4
   H2O + H+ + Deoxyadenosine => NH3 + Deoxyinosine  (cytosol)
   Genes: add [BDGL_003564] and add [BDGL_000420]
   KEGG R02556

57. 2'-Deoxyguanosine 5'-diphosphate:oxidized-thioredoxin 2'-oxidoreductase, EC 1.17.4.1
   GDP + trdrd => H2O + dGDP + trdox  (cytosol)
   Genes: nrdB [BDGL_000011] or nrdA [BDGL_000013]
   KEGG R02019

Subsystem: Purine metabolism